A KEGG organism pathway
Organism: Nicotiana sylvestris (wood tobacco) (Eukaryotes > Plants > Eudicots > Nightshade family) (part 4 of 13)
Genes are placed on KEGG's reference pathway by orthology. The organism may not use every step.

[Reaction sequence 26]
(6) beta-L-Galactose 1-phosphate <=> L-Galactose. beta-L-Galactose 1-phosphate + H2O <=> L-Galactose + Orthophosphate (R07674, EC 3.1.3.93). Catalysed by inositol-phosphate phosphatase / L-galactose 1-phosphate phosphatase: 104225424; inositol-phosphate phosphatase / L-galactose 1-phosphate phosphatase / histidinol-phosphatase: 104216633, 104241226, 104244592.
(7) L-Galactose <=> L-Galactono-1,4-lactone. L-Galactose + NAD+ <=> L-Galactono-1,4-lactone + NADH + H+ (R07675, EC 1.1.1.316). Catalysed by L-galactose dehydrogenase: 104219974.
(8) L-Galactono-1,4-lactone <=> Ascorbate. L-Galactono-1,4-lactone + 2 Ferricytochrome c <=> Ascorbate + 2 Ferrocytochrome c + 2 H+ (R00640, EC 1.3.2.3). Catalysed by L-galactono-1,4-lactone dehydrogenase: 104221614.

[Reaction sequence 27 (genes listed for only part of it)]
(1) L-Aspartate <=> 4-Phospho-L-aspartate. Reaction R00480 (104230361, 104226285, 104249651), as in step 1 of reaction sequence 24.
(2) 4-Phospho-L-aspartate <=> L-Aspartate 4-semialdehyde. Reaction R02291 (104230363), as in step 2 of reaction sequence 24.
(3) L-Aspartate 4-semialdehyde <=> L-Homoserine. L-Homoserine + NAD+ <=> L-Aspartate 4-semialdehyde + NADH + H+ (R01773, EC 1.1.1.3). Catalysed by bifunctional aspartokinase / homoserine dehydrogenase 1: 104226285, 104249651. Alternatively: L-Homoserine + NADP+ <=> L-Aspartate 4-semialdehyde + NADPH + H+ (R01775, EC 1.1.1.3). Catalysed by bifunctional aspartokinase / homoserine dehydrogenase 1: 104226285, 104249651.
(4) L-Homoserine <=> O-Succinyl-L-homoserine. Reaction R01777. No gene is listed for this step.
(5) O-Succinyl-L-homoserine <=> L-Cystathionine. Reaction R03260. No gene is listed for this step.
(6) From the product of step 3: L-Homoserine <=> O-Phospho-L-homoserine. ATP + L-Homoserine <=> ADP + O-Phospho-L-homoserine (R01771, EC 2.7.1.39). Catalysed by homoserine kinase: 104215284, 104239639.
(7) O-Phospho-L-homoserine <=> L-Cystathionine. O-Phospho-L-homoserine + L-Cysteine <=> L-Cystathionine + Orthophosphate (R13363, EC 2.5.1.160). Catalysed by plant cystathionine gamma-synthase: 104225689, 104243701.
(8) L-Cystathionine <=> L-Homocysteine. L-Cystathionine + H2O <=> L-Homocysteine + Ammonia + Pyruvate (R01286, EC 4.4.1.13). Catalysed by cysteine-S-conjugate beta-lyase: 104225853, 104248617.
(9) L-Homocysteine <=> L-Methionine. 5-Methyltetrahydropteroyltri-L-glutamate + L-Homocysteine <=> Tetrahydropteroyltri-L-glutamate + L-Methionine (R04405, EC 2.1.1.14). Catalysed by 5-methyltetrahydropteroyltriglutamate--homocysteine methyltransferase: 104224931, 104237549, 104238725, 104249971.

[Reaction sequence 28]
(1) Geranylgeranyl diphosphate <=> ent-Copalyl diphosphate (R02068, EC 5.5.1.13). Catalysed by ent-copalyl diphosphate synthase: 104217342, 104217889.
(2) ent-Copalyl diphosphate <=> ent-Kaurene. ent-Copalyl diphosphate <=> ent-Kaurene + Diphosphate (R05092, EC 4.2.3.19). Catalysed by ent-kaurene synthase: 104222495.
(3) ent-Kaurene <=> Kaur-16-en-18-ol. ent-Kaurene + [Reduced NADPH---hemoprotein reductase] + Oxygen <=> Kaur-16-en-18-ol + [Oxidized NADPH---hemoprotein reductase] + H2O (R06291, EC 1.14.14.86). Catalysed by ent-kaurene oxidase: 104230322.
(4) Kaur-16-en-18-ol <=> Kaur-16-en-18-al. Kaur-16-en-18-ol + [Reduced NADPH---hemoprotein reductase] + Oxygen <=> Kaur-16-en-18-al + [Oxidized NADPH---hemoprotein reductase] + 2 H2O (R06292, EC 1.14.14.86). Catalysed by ent-kaurene oxidase: 104230322.
(5) Kaur-16-en-18-al <=> Kaur-16-en-18-oic acid. Kaur-16-en-18-al + [Reduced NADPH---hemoprotein reductase] + Oxygen <=> Kaur-16-en-18-oic acid + [Oxidized NADPH---hemoprotein reductase] + H2O (R06293, EC 1.14.14.86). Catalysed by ent-kaurene oxidase: 104230322.
(6) Kaur-16-en-18-oic acid <=> ent-7alpha-Hydroxykaur-16-en-19-oic acid. Kaur-16-en-18-oic acid + [Reduced NADPH---hemoprotein reductase] + Oxygen <=> ent-7alpha-Hydroxykaur-16-en-19-oic acid + [Oxidized NADPH---hemoprotein reductase] + H2O (R06294, EC 1.14.14.107). Catalysed by ent-kaurenoic acid monooxygenase: 104236038, 104249779.
(7) ent-7alpha-Hydroxykaur-16-en-19-oic acid <=> Gibberellin A12 aldehyde. ent-7alpha-Hydroxykaur-16-en-19-oic acid + [Reduced NADPH---hemoprotein reductase] + Oxygen <=> Gibberellin A12 aldehyde + [Oxidized NADPH---hemoprotein reductase] + 2 H2O (R06295, EC 1.14.14.107). Catalysed by ent-kaurenoic acid monooxygenase: 104236038, 104249779.
(8) Gibberellin A12 aldehyde <=> Gibberellin A12. Gibberellin A12 aldehyde + [Reduced NADPH---hemoprotein reductase] + Oxygen <=> Gibberellin A12 + [Oxidized NADPH---hemoprotein reductase] + H2O (R06297, EC 1.14.14.107). Catalysed by ent-kaurenoic acid monooxygenase: 104236038, 104249779.

[Reaction sequence 29]
(1) Gibberellin A12 <=> Gibberellin A15 open lactone. Gibberellin A12 + 2-Oxoglutarate + Oxygen <=> Gibberellin A15 open lactone + Succinate + CO2 (R06322, EC 1.14.11.12). Catalysed by gibberellin-44 dioxygenase: 104219759, 104222127, 104244437, 104247911.
(2) Gibberellin A15 open lactone <=> Gibberellin A24. Gibberellin A15 open lactone + 2-Oxoglutarate + Oxygen <=> Gibberellin A24 + Succinate + CO2 + H2O (R06323, EC 1.14.11.12). Catalysed by gibberellin-44 dioxygenase: 104219759, 104222127, 104244437, 104247911.
(3) Gibberellin A24 <=> Gibberellin A9. Gibberellin A24 <=> Gibberellin A9 + CO2 (R06326, EC 1.14.11.12). Catalysed by gibberellin-44 dioxygenase: 104219759, 104222127, 104244437, 104247911.
(4) Gibberellin A9 <=> Gibberellin A4. Gibberellin A9 + 2-Oxoglutarate + Oxygen <=> Gibberellin A4 + Succinate + CO2 (R06336, EC 1.14.11.15). Catalysed by gibberellin 3beta-dioxygenase: 104221814, 104236571.
(5) New starting compound: Gibberellin A53 <=> Gibberellin A44 diacid. Gibberellin A53 + 2-Oxoglutarate + Oxygen <=> Gibberellin A44 diacid + Succinate + CO2 (R05097, EC 1.14.11.12). Catalysed by gibberellin-44 dioxygenase: 104219759, 104222127, 104244437, 104247911.
(6) Gibberellin A44 diacid <=> Gibberellin A19. Gibberellin A44 diacid + 2-Oxoglutarate + Oxygen <=> Gibberellin A19 + Succinate + CO2 + H2O (R03806, EC 1.14.11.12). Catalysed by gibberellin-44 dioxygenase: 104219759, 104222127, 104244437, 104247911.
(7) Gibberellin A19 <=> Gibberellin A20. Gibberellin A19 + 2 2-Oxoglutarate + 2 Oxygen <=> Gibberellin A20 + 3 CO2 + 2 Succinate + H2O (R03807, EC 1.14.11.12). Catalysed by gibberellin-44 dioxygenase: 104219759, 104222127, 104244437, 104247911.
(8) Gibberellin A20 <=> Gibberellin A1. Gibberellin A20 + 2-Oxoglutarate + Oxygen <=> Gibberellin A1 + Succinate + CO2 (R03009, EC 1.14.11.15). Catalysed by gibberellin 3beta-dioxygenase: 104221814, 104236571.

[Reaction sequence 30]
(1) Phosphoenolpyruvate + D-Erythrose 4-phosphate <=> 2-Dehydro-3-deoxy-D-arabino-heptonate 7-phosphate. Phosphoenolpyruvate + D-Erythrose 4-phosphate + H2O <=> 2-Dehydro-3-deoxy-D-arabino-heptonate 7-phosphate + Orthophosphate (R01826, EC 2.5.1.54). Catalysed by 3-deoxy-7-phosphoheptulonate synthase: 104212622, 104220563, 104240344, 104247604.
(2) 2-Dehydro-3-deoxy-D-arabino-heptonate 7-phosphate <=> 3-Dehydroquinate. 2-Dehydro-3-deoxy-D-arabino-heptonate 7-phosphate <=> 3-Dehydroquinate + Orthophosphate (R03083, EC 4.2.3.4). Catalysed by 3-dehydroquinate synthase: 104236824.
(3) 3-Dehydroquinate <=> 3-Dehydroshikimate. 3-Dehydroquinate <=> 3-Dehydroshikimate + H2O (R03084, EC 4.2.1.10). Catalysed by 3-dehydroquinate dehydratase / shikimate dehydrogenase: 104212098, 104221927, 104225443.
(4) 3-Dehydroshikimate <=> Shikimate. Shikimate + NADP+ <=> 3-Dehydroshikimate + NADPH + H+ (R02413, EC 1.1.1.25). Catalysed by 3-dehydroquinate dehydratase / shikimate dehydrogenase: 104212098, 104221927, 104225443.
(5) Shikimate <=> Shikimate 3-phosphate. ATP + Shikimate <=> ADP + Shikimate 3-phosphate (R02412, EC 2.7.1.71). Catalysed by shikimate kinase: 104214490.
(6) Shikimate 3-phosphate <=> 5-O-(1-Carboxyvinyl)-3-phosphoshikimate. Phosphoenolpyruvate + Shikimate 3-phosphate <=> Orthophosphate + 5-O-(1-Carboxyvinyl)-3-phosphoshikimate (R03460, EC 2.5.1.19). Catalysed by 3-phosphoshikimate 1-carboxyvinyltransferase: 104230045, 104247731.
(7) 5-O-(1-Carboxyvinyl)-3-phosphoshikimate <=> Chorismate. 5-O-(1-Carboxyvinyl)-3-phosphoshikimate <=> Chorismate + Orthophosphate (R01714, EC 4.2.3.5). Catalysed by chorismate synthase: 104231760.

[Reaction sequence 31 (genes listed for only part of it)]
(1) Campesterol <=> 22alpha-Hydroxy-campesterol. Campesterol + Oxygen + [Reduced NADPH---hemoprotein reductase] <=> 22alpha-Hydroxy-campesterol + [Oxidized NADPH---hemoprotein reductase] + H2O (R07445, EC 1.14.14.178). Catalysed by steroid 22S-hydroxylase: 104210061; steroid 22S-hydroxylase: 104212166, 104243183.
(2) 22alpha-Hydroxy-campesterol <=> (22S)-22-Hydroxycampest-4-en-3-one. 22alpha-Hydroxy-campesterol + [Reduced NADPH---hemoprotein reductase] + Oxygen <=> (22S)-22-Hydroxycampest-4-en-3-one + [Oxidized NADPH---hemoprotein reductase] + 2 H2O (R07446, EC 1.14.19.79). Catalysed by 3beta,22alpha-dihydroxysteroid 3-dehydrogenase: 104236880.
(3) (22S)-22-Hydroxycampest-4-en-3-one <=> 22alpha-Hydroxy-5alpha-campestan-3-one. (22S)-22-Hydroxycampest-4-en-3-one + NADPH + H+ <=> 22alpha-Hydroxy-5alpha-campestan-3-one + NADP+ (R07447, EC 1.3.1.22). Catalysed by steroid 5-alpha-reductase: 104212456, 104235786.
(4) 22alpha-Hydroxy-5alpha-campestan-3-one <=> 3-Dehydro-6-deoxoteasterone. 22alpha-Hydroxy-5alpha-campestan-3-one + [Reduced NADPH---hemoprotein reductase] + Oxygen <=> 3-Dehydro-6-deoxoteasterone + [Oxidized NADPH---hemoprotein reductase] + H2O (R07791, EC 1.14.14.147). Catalysed by 3-epi-6-deoxocathasterone 23-monooxygenase: 104213597; 3-epi-6-deoxocathasterone 23-monooxygenase: 104213362.
(5) 3-Dehydro-6-deoxoteasterone <=> 6-Deoxotyphasterol. Reaction R07473. No gene is listed for this step.
(6) 6-Deoxotyphasterol <=> 6-Deoxocastasterone. 6-Deoxotyphasterol + NADPH + H+ + Oxygen <=> 6-Deoxocastasterone + NADP+ + H2O (R07474, EC 1.14.-.-). Catalysed by typhasterol/6-deoxotyphasterol 2alpha-hydroxylase: 104222084, 104222085.
(7) 6-Deoxocastasterone <=> 6alpha-Hydroxycastasterone. 6-Deoxocastasterone + Oxygen + [Reduced NADPH---hemoprotein reductase] <=> 6alpha-Hydroxycastasterone + H2O + [Oxidized NADPH---hemoprotein reductase] (R07450, EC 1.14.14.179). Catalysed by brassinosteroid 6-oxygenase: 104211653, 104214321.
(8) 6alpha-Hydroxycastasterone <=> Castasterone. 6alpha-Hydroxycastasterone + Oxygen + [Reduced NADPH---hemoprotein reductase] <=> Castasterone + 2 H2O + [Oxidized NADPH---hemoprotein reductase] (R07451, EC 1.14.14.179). Catalysed by brassinosteroid 6-oxygenase: 104211653, 104214321.

[Reaction sequence 32]
(1) Acetyl-CoA <=> Acetoacetyl-CoA. Reaction R00238 (104212058, 104214082, 104235602, 104232816, 104242888), as in step 28 of reaction sequence 2.
(2) Acetoacetyl-CoA + Acetyl-CoA <=> (S)-3-Hydroxy-3-methylglutaryl-CoA. (S)-3-Hydroxy-3-methylglutaryl-CoA + CoA <=> Acetyl-CoA + H2O + Acetoacetyl-CoA (R01978, EC 2.3.3.10). Catalysed by hydroxymethylglutaryl-CoA synthase: 104225983, 104246352, 104248444.
(3) (S)-3-Hydroxy-3-methylglutaryl-CoA <=> (R)-Mevalonate. (R)-Mevalonate + CoA + 2 NADP+ <=> (S)-3-Hydroxy-3-methylglutaryl-CoA + 2 NADPH + 2 H+ (R02082, EC 1.1.1.34). Catalysed by hydroxymethylglutaryl-CoA reductase (NADPH): 104229786, HMGR (104230282), 104234010, 138886542.
(4) (R)-Mevalonate <=> (R)-5-Phosphomevalonate. ATP + (R)-Mevalonate <=> ADP + (R)-5-Phosphomevalonate (R02245, EC 2.7.1.36). Catalysed by mevalonate kinase: 104220250, 104247011.
(5) (R)-5-Phosphomevalonate <=> (R)-5-Diphosphomevalonate. ATP + (R)-5-Phosphomevalonate <=> ADP + (R)-5-Diphosphomevalonate (R03245, EC 2.7.4.2). Catalysed by phosphomevalonate kinase: 104216953, 104243678.
(6) (R)-5-Diphosphomevalonate <=> Isopentenyl diphosphate. ATP + (R)-5-Diphosphomevalonate <=> ADP + Orthophosphate + Isopentenyl diphosphate + CO2 (R01121, EC 4.1.1.33). Catalysed by diphosphomevalonate decarboxylase: 104239765, 104241768.
(7) Isopentenyl diphosphate <=> Dimethylallyl diphosphate. Reaction R01123 (104238542, 104249910), as in step 8 of reaction sequence 23.

[Reaction sequence 33]
(1) Chorismate <=> Anthranilate. Chorismate + Ammonia <=> Anthranilate + Pyruvate + H2O (R00985, EC 4.1.3.27). Catalysed by anthranilate synthase component I: 104229392, 104248158; anthranilate synthase component II: 104241841. Alternatively: Chorismate + L-Glutamine <=> Anthranilate + Pyruvate + L-Glutamate (R00986, EC 4.1.3.27). Catalysed by anthranilate synthase component I: 104229392, 104248158; anthranilate synthase component II: 104241841.
(2) Anthranilate <=> N-(5-Phospho-D-ribosyl)anthranilate. N-(5-Phospho-D-ribosyl)anthranilate + Diphosphate <=> Anthranilate + 5-Phospho-alpha-D-ribose 1-diphosphate (R01073, EC 2.4.2.18). Catalysed by anthranilate phosphoribosyltransferase: 104214518, 104219645, 104226216, 104235710.
(3) N-(5-Phospho-D-ribosyl)anthranilate <=> 1-(2-Carboxyphenylamino)-1-deoxy-D-ribulose 5-phosphate (R03509, EC 5.3.1.24). Catalysed by phosphoribosylanthranilate isomerase: 104243628.
(4) 1-(2-Carboxyphenylamino)-1-deoxy-D-ribulose 5-phosphate <=> Indoleglycerol phosphate. 1-(2-Carboxyphenylamino)-1-deoxy-D-ribulose 5-phosphate <=> Indoleglycerol phosphate + CO2 + H2O (R03508, EC 4.1.1.48). Catalysed by indole-3-glycerol phosphate synthase: 104227038, 104242580.
(5) Indoleglycerol phosphate <=> L-Tryptophan. L-Serine + Indoleglycerol phosphate <=> L-Tryptophan + D-Glyceraldehyde 3-phosphate + H2O (R02722, EC 4.2.1.20). Catalysed by tryptophan synthase alpha chain: 104233197; tryptophan synthase beta chain: 104217575, 104230843, 104233555, 104239837, 138874766; tryptophan synthase beta chain: 104245062.

[Reaction sequence 34]
(1) L-Glutamate <=> N-Acetyl-L-glutamate. Acetyl-CoA + L-Glutamate <=> CoA + N-Acetyl-L-glutamate (R00259, EC 2.3.1.1). Catalysed by glutamate N-acetyltransferase / amino-acid N-acetyltransferase: 104219972; amino-acid N-acetyltransferase: 104234187, 104246911.
(2) N-Acetyl-L-glutamate <=> N-Acetyl-L-glutamate 5-phosphate. ATP + N-Acetyl-L-glutamate <=> ADP + N-Acetyl-L-glutamate 5-phosphate (R02649, EC 2.7.2.8). Catalysed by acetylglutamate kinase: 104249575.
(3) N-Acetyl-L-glutamate 5-phosphate <=> N-Acetyl-L-glutamate 5-semialdehyde. N-Acetyl-L-glutamate 5-semialdehyde + Orthophosphate + NADP+ <=> N-Acetyl-L-glutamate 5-phosphate + NADPH + H+ (R03443, EC 1.2.1.38). Catalysed by N-acetyl-gamma-glutamyl-phosphate reductase: 104234135.
(4) N-Acetyl-L-glutamate 5-semialdehyde <=> N-Acetylornithine. N-Acetylornithine + 2-Oxoglutarate <=> N-Acetyl-L-glutamate 5-semialdehyde + L-Glutamate (R02283, EC 2.6.1.11). Catalysed by acetylornithine aminotransferase: 104246380.
(5) N-Acetylornithine <=> L-Ornithine. N-Acetylornithine + H2O <=> Acetate + L-Ornithine (R00669, EC 3.5.1.14, 3.5.1.16). Catalysed by acetylornithine deacetylase: 104236977; aminoacylase: 104224953, 104242920. Alternatively: N-Acetylornithine + L-Glutamate <=> L-Ornithine + N-Acetyl-L-glutamate (R02282, EC 2.3.1.35). Catalysed by glutamate N-acetyltransferase / amino-acid N-acetyltransferase: 104219972.

[Reaction sequence 35]
(1) Uracil <=> 5,6-Dihydrouracil. 5,6-Dihydrouracil + NADP+ <=> Uracil + NADPH + H+ (R00978, EC 1.3.1.2). Catalysed by dihydropyrimidine dehydrogenase (NADP+): 104250053.
(2) 5,6-Dihydrouracil <=> 3-Ureidopropionate. 5,6-Dihydrouracil + H2O <=> 3-Ureidopropionate (R02269, EC 3.5.2.2). Catalysed by dihydropyrimidinase: 104241758.
(3) 3-Ureidopropionate <=> beta-Alanine. 3-Ureidopropionate + H2O <=> beta-Alanine + CO2 + Ammonia (R00905, EC 3.5.1.6). Catalysed by beta-ureidopropionase: 104219899.
(4) New starting compound: Thymine <=> (R)-5,6-Dihydrothymine. (R)-5,6-Dihydrothymine + NADP+ <=> Thymine + NADPH + H+ (R01415, EC 1.3.1.2). Catalysed by dihydropyrimidine dehydrogenase (NADP+): 104250053.
(5) (R)-5,6-Dihydrothymine <=> (R)-3-Ureidoisobutyrate. (R)-5,6-Dihydrothymine + H2O <=> (R)-3-Ureidoisobutyrate (R03055, EC 3.5.2.2). Catalysed by dihydropyrimidinase: 104241758.
(6) (R)-3-Ureidoisobutyrate <=> (R)-3-Amino-2-methylpropanoate. (R)-3-Ureidoisobutyrate + H2O <=> (R)-3-Amino-2-methylpropanoate + CO2 + Ammonia (R04666, EC 3.5.1.6). Catalysed by beta-ureidopropionase: 104219899.

[Reaction sequence 36]
(1) Acetyl-CoA + Oxaloacetate <=> Citrate. Reaction R00351 (104228294, 104240548), as in step 1 of reaction sequence 8.
(2) Citrate <=> cis-Aconitate. Reaction R01325 (104219955, 104221546, 104235290), as in step 2 of reaction sequence 8.
(3) cis-Aconitate <=> Isocitrate. Reaction R01900 (104219955, 104221546, 104235290), as in step 2 of reaction sequence 8.
(4) Isocitrate <=> Glyoxylate. Isocitrate <=> Succinate + Glyoxylate (R00479, EC 4.1.3.1). Catalysed by isocitrate/methylisocitrate lyase: 104216785, 104237910.
(5) Acetyl-CoA + Glyoxylate <=> (S)-Malate. (S)-Malate + CoA <=> Acetyl-CoA + H2O + Glyoxylate (R00472, EC 2.3.3.9). Catalysed by malate synthase: 104226359.
(6) (S)-Malate <=> Oxaloacetate. Reaction R00342 (104219296, 104220782, 104231246, 104212592, 104227965, 104228472, 104238088, 104249082), as in step 10 of reaction sequence 8.

[Reaction sequence 37]
(1) Phosphoenolpyruvate <=> Oxaloacetate. Orthophosphate + Oxaloacetate <=> H2O + Phosphoenolpyruvate + CO2 (R00345, EC 4.1.1.31). Catalysed by phosphoenolpyruvate carboxylase: 104214281, 104214918, 104217758, 104232293, 104242254.
(2) Oxaloacetate <=> L-Aspartate. L-Aspartate + 2-Oxoglutarate <=> Oxaloacetate + L-Glutamate (R00355, EC 2.6.1.1). Catalysed by aspartate aminotransferase, chloroplastic: 104237430; aspartate aminotransferase, cytoplasmic: 104214381, 104231374; aspartate aminotransferase, mitochondrial: 104225333, 104248685.
(3) L-Aspartate <=> Oxaloacetate. Reaction R00355 (104237430, 104214381, 104231374, 104225333, 104248685), as in step 2 of reaction sequence 37.
(4) Oxaloacetate <=> (S)-Malate. Reaction R00342 (104219296, 104220782, 104231246, 104212592, 104227965, 104228472, 104238088, 104249082), as in step 10 of reaction sequence 8.
(5) (S)-Malate <=> Pyruvate. (S)-Malate + NAD+ <=> Pyruvate + CO2 + NADH + H+ (R00214, EC 1.1.1.39). Catalysed by malate dehydrogenase (decarboxylating): 104210631, 104224059, 104242848.
(6) Pyruvate <=> L-Alanine. L-Alanine + 2-Oxoglutarate <=> Pyruvate + L-Glutamate (R00258, EC 2.6.1.2). Catalysed by alanine transaminase: 104232014, 104244390; glutamate--glyoxylate aminotransferase: 104212315, 104216677.
(7) L-Alanine <=> Pyruvate. Reaction R00258 (104232014, 104244390, 104212315, 104216677), as in step 6 of reaction sequence 37.
(8) Pyruvate <=> Phosphoenolpyruvate. ATP + Pyruvate + Orthophosphate <=> AMP + Phosphoenolpyruvate + Diphosphate (R00206, EC 2.7.9.1). Catalysed by pyruvate, orthophosphate dikinase: 104229459.

[Reaction sequence 38]
(1) UDP <=> dUDP. Reaction R02018 (104245038, 104246768, 104237583), as in step 7 of reaction sequence 25.
(2) dUDP <=> dUTP. Reaction R02331 (104210156, 104211008, 104219394, 104225140, 104227481, 104229262, 104236536), as in step 8 of reaction sequence 25.
(3) dUTP <=> dUMP. dUTP + H2O <=> dUMP + Diphosphate (R02100, EC 3.6.1.23). Catalysed by dUTP diphosphatase: 104224369, 104237782, 104245099.
(4) dUMP <=> dTMP. dUMP + 5,10-Methylenetetrahydrofolate <=> Dihydrofolate + dTMP (R02101, EC 2.1.1.45). Catalysed by dihydrofolate reductase / thymidylate synthase: 104226167, 104246758.
(5) dTMP <=> dTDP. ATP + dTMP <=> ADP + dTDP (R02094, EC 2.7.4.9). Catalysed by dTMP kinase: 104227341, 104234748.
(6) dTDP <=> dTTP. ATP + dTDP <=> ADP + dTTP (R02093, EC 2.7.4.6). Catalysed by nucleoside-diphosphate kinase: 104210156, 104211008, 104219394, 104225140, 104227481, 104229262, 104236536.

[Reaction sequence 39 (genes listed for only part of it)]
(1) Glycine + NAD+ <=> ADP-5-ethyl-4-methylthiazole-2-carboxylate. NAD+ + Glycine + [Protein]-L-cysteine <=> ADP-5-ethyl-4-methylthiazole-2-carboxylate + Nicotinamide + [Protein]-dehydroalanine + 3 H2O (R10685, EC 2.4.2.60). Catalysed by cysteine-dependent adenosine diphosphate thiazole synthase: 104224143.
(2) ADP-5-ethyl-4-methylthiazole-2-carboxylate <=> 2-(2-Carboxy-4-methylthiazol-5-yl)ethyl phosphate. Reaction R10711. No gene is listed for this step.
(3) New starting compound: Aminoimidazole ribotide <=> 4-Amino-2-methyl-5-(phosphooxymethyl)pyrimidine. Aminoimidazole ribotide + S-Adenosyl-L-methionine <=> 4-Amino-2-methyl-5-(phosphooxymethyl)pyrimidine + 5'-Deoxyadenosine + L-Methionine + Formate + CO (R03472, EC 4.1.99.17). Catalysed by phosphomethylpyrimidine synthase: 104222981.
(4) 4-Amino-2-methyl-5-(phosphooxymethyl)pyrimidine <=> 4-Amino-5-hydroxymethyl-2-methylpyrimidine diphosphate. ATP + 4-Amino-2-methyl-5-(phosphooxymethyl)pyrimidine <=> ADP + 4-Amino-5-hydroxymethyl-2-methylpyrimidine diphosphate (R04509, EC 2.7.4.7). Catalysed by hydroxymethylpyrimidine kinase / phosphomethylpyrimidine kinase / thiamine-phosphate diphosphorylase: 104218186.
(5) 4-Amino-5-hydroxymethyl-2-methylpyrimidine diphosphate + 2-(2-Carboxy-4-methylthiazol-5-yl)ethyl phosphate <=> Thiamin monophosphate. 4-Amino-5-hydroxymethyl-2-methylpyrimidine diphosphate + 2-(2-Carboxy-4-methylthiazol-5-yl)ethyl phosphate <=> Thiamin monophosphate + Diphosphate + CO2 (R10712, EC 2.5.1.3). Catalysed by hydroxymethylpyrimidine kinase / phosphomethylpyrimidine kinase / thiamine-phosphate diphosphorylase: 104218186.
(6) Thiamin monophosphate <=> Thiamine. Thiamin monophosphate + H2O <=> Thiamine + Orthophosphate (R02135, EC 3.1.3.100). Catalysed by ribosome biogenesis GTPase / thiamine phosphate phosphatase: 104217757; thiamine phosphate phosphatase / amino-HMP aminohydrolase: 104217591, 104222052, 104248763.
(7) Thiamine <=> Thiamin diphosphate. ATP + Thiamine <=> AMP + Thiamin diphosphate (R00619, EC 2.7.6.2). Catalysed by thiamine pyrophosphokinase: 104224433, 104230727, 104231534.

[Reaction sequence 40]
(1) IMP <=> Xanthosine 5'-phosphate. IMP + NAD+ + H2O <=> Xanthosine 5'-phosphate + NADH + H+ (R01130, EC 1.1.1.205). Catalysed by IMP dehydrogenase: 104240449.
(2) Xanthosine 5'-phosphate <=> GMP. ATP + Xanthosine 5'-phosphate + Ammonia <=> AMP + Diphosphate + GMP (R01230, EC 6.3.5.2). Catalysed by GMP synthase (glutamine-hydrolysing): 104216278. Alternatively: ATP + Xanthosine 5'-phosphate + L-Glutamine + H2O <=> AMP + Diphosphate + GMP + L-Glutamate (R01231, EC 6.3.5.2). Catalysed by GMP synthase (glutamine-hydrolysing): 104216278.
(3) GMP <=> GDP. ATP + GMP <=> ADP + GDP (R00332, EC 2.7.4.8). Catalysed by guanylate kinase: 104214115, 104216467.
(4) GDP <=> GTP. ATP + GDP <=> ADP + GTP (R00330, EC 2.7.4.6). Catalysed by nucleoside-diphosphate kinase: 104210156, 104211008, 104219394, 104225140, 104227481, 104229262, 104236536.

[Reaction sequence 41]
(1) UMP <=> UDP. ATP + UMP <=> ADP + UDP (R00158, EC 2.7.4.14, 2.7.4.22). Catalysed by uridylate kinase: 104228516; UMP-CMP kinase: 104212602, 104225796, 104236380.
(2) UDP <=> UTP. ATP + UDP <=> ADP + UTP (R00156, EC 2.7.4.6). Catalysed by nucleoside-diphosphate kinase: 104210156, 104211008, 104219394, 104225140, 104227481, 104229262, 104236536.
(3) UTP <=> CTP. ATP + UTP + Ammonia <=> ADP + Orthophosphate + CTP (R00571, EC 6.3.4.2). Catalysed by CTP synthase: 104219222, 104225771, 104228895, 104236845. Alternatively: ATP + UTP + L-Glutamine + H2O <=> ADP + Orthophosphate + CTP + L-Glutamate (R00573, EC 6.3.4.2). Catalysed by CTP synthase: 104219222, 104225771, 104228895, 104236845.
(4) CTP <=> CDP. ATP + CDP <=> ADP + CTP (R00570, EC 2.7.4.6). Catalysed by nucleoside-diphosphate kinase: 104210156, 104211008, 104219394, 104225140, 104227481, 104229262, 104236536.

[Reaction sequence 42]
(1) L-Phenylalanine <=> trans-Cinnamate. Reaction R00697 (104212402, 104218178, 104230518, 104241192), as in step 1 of reaction sequence 7.
(2) trans-Cinnamate <=> 4-Coumarate. Reaction R02253 (104217798, 104228366, 104244410), as in step 2 of reaction sequence 7.
(3) 4-Coumarate <=> p-Coumaroyl-CoA. Reaction R01616 (104210285, 104219753, 104234871, 104236316, 104237912, 104239352, 104243229, 104244401, 104244535, 104245015), as in step 4 of reaction sequence 7.
(4) p-Coumaroyl-CoA <=> Naringenin chalcone. p-Coumaroyl-CoA + 3 Malonyl-CoA <=> Naringenin chalcone + 4 CoA + 3 CO2 (R01613, EC 2.3.1.74). Catalysed by chalcone synthase: 104216563, 104218372, 104224903, 104235448.
(5) Naringenin chalcone <=> Naringenin. Naringenin <=> Naringenin chalcone (R02446, EC 5.5.1.6). Catalysed by chalcone isomerase: 104249385, 104249627.

[Reaction sequence 43]
(1) L-Tyrosine <=> 3-(4-Hydroxyphenyl)pyruvate. L-Tyrosine + 2-Oxoglutarate <=> 3-(4-Hydroxyphenyl)pyruvate + L-Glutamate (R00734, EC 2.6.1.1, 2.6.1.5, 2.6.1.9). Catalysed by aspartate aminotransferase, chloroplastic: 104237430; tyrosine aminotransferase: 104211944, 104211945, 104213958, 104228182, 104241947; histidinol-phosphate aminotransferase: 104233209; aspartate aminotransferase, cytoplasmic: 104214381, 104231374; aspartate aminotransferase, mitochondrial: 104225333, 104248685; bifunctional aspartate aminotransferase and glutamate/aspartate-prephenate aminotransferase: 104225971.
(2) 3-(4-Hydroxyphenyl)pyruvate <=> Homogentisate. 3-(4-Hydroxyphenyl)pyruvate + Oxygen <=> Homogentisate + CO2 (R02521, EC 1.13.11.27). Catalysed by 4-hydroxyphenylpyruvate dioxygenase: 104220829.
(3) Homogentisate <=> 4-Maleylacetoacetate. Homogentisate + Oxygen <=> 4-Maleylacetoacetate (R02519, EC 1.13.11.5). Catalysed by homogentisate 1,2-dioxygenase: 104218786.
(4) 4-Maleylacetoacetate <=> 4-Fumarylacetoacetate (R03181, EC 5.2.1.2). Catalysed by maleylacetoacetate isomerase: 104231772, 104237502.
(5) 4-Fumarylacetoacetate <=> Acetoacetate + Fumarate. Acetoacetate + Fumarate <=> 4-Fumarylacetoacetate + H2O (R01364, EC 3.7.1.2). Catalysed by fumarylacetoacetase: 104210487.

[Reaction sequence 44]
(1) L-Aspartate <=> Iminoaspartate. L-Aspartate + Oxygen <=> Iminoaspartate + Hydrogen peroxide (R00481, EC 1.4.3.16). Catalysed by L-aspartate oxidase: 104210516, 104246547.
(2) Iminoaspartate <=> Quinolinate. Quinolinate + 2 H2O + Orthophosphate <=> Iminoaspartate + Glycerone phosphate (R04292, EC 2.5.1.72). Catalysed by quinolinate synthase: 104225847.
(3) Quinolinate <=> Nicotinate D-ribonucleotide. Nicotinate D-ribonucleotide + Diphosphate + CO2 <=> Quinolinate + 5-Phospho-alpha-D-ribose 1-diphosphate (R03348, EC 2.4.2.19). Catalysed by nicotinate-nucleotide pyrophosphorylase (carboxylating): 104217269, 104240014.
(4) Nicotinate D-ribonucleotide <=> Deamino-NAD+. ATP + Nicotinate D-ribonucleotide <=> Diphosphate + Deamino-NAD+ (R03005, EC 2.7.7.1, 2.7.7.18). Catalysed by nicotinamide mononucleotide adenylyltransferase: 104232969.
(5) Deamino-NAD+ <=> NAD+. ATP + Deamino-NAD+ + L-Glutamine + H2O <=> AMP + Diphosphate + NAD+ + L-Glutamate (R00257, EC 6.3.5.1). Catalysed by NAD+ synthase (glutamine-hydrolysing): 104222526.

[Reaction sequence 45]
(1) Pantothenate <=> D-4'-Phosphopantothenate. ATP + Pantothenate <=> ADP + D-4'-Phosphopantothenate (R03018, EC 2.7.1.33). Catalysed by type II pantothenate kinase: 104239551.
(2) D-4'-Phosphopantothenate <=> (R)-4'-Phosphopantothenoyl-L-cysteine. ATP + D-4'-Phosphopantothenate + L-Cysteine <=> AMP + Diphosphate + (R)-4'-Phosphopantothenoyl-L-cysteine (R04230, EC 6.3.2.51). Catalysed by phosphopantothenate---cysteine ligase (ATP): 104229704, 104238619.
(3) (R)-4'-Phosphopantothenoyl-L-cysteine <=> Pantetheine 4'-phosphate. (R)-4'-Phosphopantothenoyl-L-cysteine <=> Pantetheine 4'-phosphate + CO2 (R03269, EC 4.1.1.36). Catalysed by phosphopantothenoylcysteine decarboxylase: 104220767, 104231846, 138876473, 138876563.
(4) Pantetheine 4'-phosphate <=> Dephospho-CoA. ATP + Pantetheine 4'-phosphate <=> Diphosphate + Dephospho-CoA (R03035, EC 2.7.7.3). Catalysed by pantetheine-phosphate adenylyltransferase: 104215971.
(5) Dephospho-CoA <=> CoA. ATP + Dephospho-CoA <=> ADP + CoA (R00130, EC 2.7.1.24). Catalysed by dephospho-CoA kinase: 104238451.

[Reaction sequence 46]
(1) Pimeloyl-[acyl-carrier protein] <=> 8-Amino-7-oxononanoate. Pimeloyl-[acyl-carrier protein] + L-Alanine <=> 8-Amino-7-oxononanoate + Acyl-carrier protein + CO2 (R10124, EC 2.3.1.47). Catalysed by 8-amino-7-oxononanoate synthase: 104219562, 104246963.
(2) New starting compound: Pimeloyl-CoA <=> 8-Amino-7-oxononanoate. Pimeloyl-CoA + L-Alanine <=> 8-Amino-7-oxononanoate + CoA + CO2 (R03210, EC 2.3.1.47). Catalysed by 8-amino-7-oxononanoate synthase: 104219562, 104246963.
(3) 8-Amino-7-oxononanoate <=> 7,8-Diaminononanoate. S-Adenosyl-L-methionine + 8-Amino-7-oxononanoate <=> S-Adenosyl-4-methylthio-2-oxobutanoate + 7,8-Diaminononanoate (R03231, EC 2.6.1.62). Catalysed by bifunctional dethiobiotin synthetase / spermidine---8-amino-7-oxononanoate transaminase: 104234088.
(4) 7,8-Diaminononanoate <=> Dethiobiotin. ATP + 7,8-Diaminononanoate + CO2 <=> ADP + Orthophosphate + Dethiobiotin (R03182, EC 6.3.3.3). Catalysed by bifunctional dethiobiotin synthetase / spermidine---8-amino-7-oxononanoate transaminase: 104234088.
(5) Dethiobiotin <=> Biotin. Dethiobiotin + Sulfur donor + 2 S-Adenosyl-L-methionine + 2 e- + 2 H+ <=> Biotin + 2 L-Methionine + 2 5'-Deoxyadenosine (R01078, EC 2.8.1.6). Catalysed by biotin synthase: 104236742.

[Reaction sequence 47]
(1) Palmitoyl-CoA <=> 3-Dehydrosphinganine. Palmitoyl-CoA + L-Serine <=> 3-Dehydrosphinganine + CoA + CO2 (R01281, EC 2.3.1.50). Catalysed by serine palmitoyltransferase: 104210236, 104213613, 104247438.
(2) 3-Dehydrosphinganine <=> Sphinganine. Sphinganine + NADP+ <=> 3-Dehydrosphinganine + NADPH + H+ (R02978, EC 1.1.1.102). Catalysed by 3-dehydrosphinganine reductase: 104212756, 104235090.
(3) Sphinganine <=> Dihydroceramide. Acyl-CoA + Sphinganine <=> CoA + Dihydroceramide (R06517, EC 2.3.1.291, 2.3.1.297). Catalysed by very-long-chain ceramide synthase: 104217896, 104223900, 104233991; ceramide synthase: 104247587, 104249006.
(4) Dihydroceramide <=> N-Acylsphingosine. Dihydroceramide + 2 Ferrocytochrome b5 + Oxygen + 2 H+ <=> N-Acylsphingosine + 2 Ferricytochrome b5 + 2 H2O (R06519, EC 1.14.19.17). Catalysed by sphingolipid 4-desaturase/C4-monooxygenase: 104214898, 104235146, 104249538.
(5) N-Acylsphingosine <=> Sphingosine. N-Acylsphingosine + H2O <=> Fatty acid + Sphingosine (R01494, EC 3.5.1.23). Catalysed by neutral ceramidase: 104214576, 104231273.

[Reaction sequence 48]
(1) (Glc)3 (GlcNAc)2 (Man)9 (Asn)1 <=> (Glc)2 (GlcNAc)2 (Man)9 (Asn)1. H2O + G00009 <=> beta-D-Glucose + G00171 (R05979, EC 3.2.1.106). Catalysed by mannosyl-oligosaccharide glucosidase: 104228399.

Name of this pathway: Metabolic pathways - Nicotiana sylvestris (wood tobacco)
KEGG pathway nsy01100
